EMBL GEMs Streptococcus cristatus AS 1 3089: Glycine and Serine Metabolism
Organism: Streptococcus cristatus AS 1 3089
9 reactions and 9 genes.
The model file names no subsystems; reactions are grouped by the subsystem or pathway that their identifiers have in BiGG, VMH, KEGG or MetaCyc, so a group may be only a fragment of its pathway.

1. D-serine dehydrogenase
   NADP+ + D-Serine <=> 2-Aminomalonate semialdehyde + H+ + NADPH  (cytosol)

2. L-serine dehydrogenase, EC 1.1.1.276
   NADP+ + L-Serine <=> 2-Aminomalonate semialdehyde + H+ + NADPH  (cytosol)
   Genes: WP_015605144.1

3. Glycerate kinase, EC 2.7.1.31
   ATP + (R)-Glycerate => D-Glycerate 2-phosphate + ADP + H+  (cytosol)
   Genes: WP_015604657.1

4. Phosphoglycerate dehydrogenase, EC 1.1.1.95
   3-Phospho-D-glycerate + NAD+ => 3-Phosphohydroxypyruvate + H+ + NADH  (cytosol)
   Genes: WP_015605294.1

5. Phosphoserine transaminase, EC 2.6.1.52
   3-Phosphohydroxypyruvate + L-Glutamate => 2-Oxoglutarate + O-Phospho-L-serine  (cytosol)
   Genes: WP_015605295.1

6. Phosphoserine phosphatase (L-serine), EC 3.1.3.3
   H2O + O-Phospho-L-serine => Phosphate + L-Serine  (cytosol)
   Genes: WP_005590918.1 or WP_015604656.1

7. Glycine hydroxymethyltransferase, reversible, EC 2.1.2.1
   L-Serine + 5,6,7,8-Tetrahydrofolate <=> Glycine + H2O + 5,10-Methylenetetrahydrofolate  (cytosol)
   Genes: WP_015604741.1

8. L-serine deaminase, EC 4.3.1.19
   L-Serine => Ammonium + Pyruvate  (cytosol)
   Genes: WP_015606086.1 and WP_015606087.1

9. L-threonine dehydrogenase, EC 1.1.1.103
   NAD+ + L-Threonine => L-2-Amino-3-oxobutanoate + H+ + NADH  (cytosol)